Biosynthesis of Siderophore Group Nonribosomal Peptides (SMP0379075)

Organism: Escherichia coli DH1
Category: Metabolite Pathway / Metabolic
Propagated by homology from SMP0000783

Description
2,3-Dihydroxybenzoate is created from chorismate through isochorismate and 2,3-dihydroxy-2,3-dihydrobenzoate. The biosynthesis of 2,3-dihydroxybenzoate starts from chorismate being converted into isochorismate through isochorismate synthase entC. The N-terminal isochorismate lyase domain of EntB adds hydrogen to the pyruvate group of isochorismate to create 2,3-dihydro-2,3-dihydroxybenzoate. this latter compound to 2,3-dihydroxybenzoate is then converted by the catalyzation of EntA dehydrogenase. This compound then interacts with L-serine and ATP through the enterobactin synthase protein complex resulting in the production of enterobactin. Enterobactin is exported into the periplasmic space through the enterobactin exporter entS. Enterobactin is then exported into the environment through the outer membrane protein TolC. In the environment, enterobactin reacts with iron to produce ferric enterobactin. It is then imported into the periplasmic space through a ferric enterobactin outer membrane transport complex. Ferric enterobactin continues it's journey and enters the cytoplasm via a ferric enterobactin ABC transporter. Once inside the cytoplasm, ferric enterobactin spontaneously releases the iron ion from the enterobactin. Alternatively, it can react with water through an enterochelin esterase resulting in the release of 2,3-dihydroxybenzoylserine, Fe3+, and hydrogen ions.

References
PMID 2536681, PMID 8655506, PMID 9795253, PMID 2521621, PMID 2139796, PMID 2521622, PMID 2974033, PMID 9278503, PMID 16738553, PMID 21166461, PMID 2533240, PMID 2526281, PMID 8905232, PMID 1826089, PMID 3040679, PMID 2525505